# Glycolysis / Gluconeogenesis - Cobetia sp. 4B
KEGG pathway cobb00010
Organism: Cobetia sp. 4B (Prokaryotes > Bacteria > other Gammaproteobacteria > Cobetia)
Projected from a reference pathway through KEGG orthologs, so not all of it need apply to this organism.
Class: Metabolism > Carbohydrate metabolism

Glycolysis (Embden-Meyerhof pathway), glucose => pyruvate (module M00001, complete in this genome):
1. alpha-D-Glucose => alpha-D-Glucose 6-phosphate. ATP + alpha-D-Glucose <=> ADP + alpha-D-Glucose 6-phosphate (R01786, EC 2.7.1.2). Catalysed by glucokinase: glk (H2O77_13570).
2. alpha-D-Glucose 6-phosphate <=> D-Fructose 6-phosphate (R13199, EC 5.3.1.9). Catalysed by glucose-6-phosphate isomerase: pgi (H2O77_05485), pgi (H2O77_13580).
3. D-Fructose 6-phosphate => D-Fructose 1,6-bisphosphate. ATP + D-Fructose 6-phosphate <=> ADP + D-Fructose 1,6-bisphosphate (R00756, EC 2.7.1.11). Catalysed by ATP-dependent phosphofructokinase / diphosphate-dependent phosphofructokinase: H2O77_04080.
4. D-Fructose 1,6-bisphosphate <=> Glycerone phosphate + D-Glyceraldehyde 3-phosphate (R01068, EC 4.1.2.13). Catalysed by fructose-bisphosphate aldolase, class II: H2O77_17235.
5. Glycerone phosphate <=> D-Glyceraldehyde 3-phosphate. D-Glyceraldehyde 3-phosphate <=> Glycerone phosphate (R01015, EC 5.3.1.1). Catalysed by triosephosphate isomerase (TIM): H2O77_00715.
6. D-Glyceraldehyde 3-phosphate <=> 3-Phospho-D-glyceroyl phosphate. D-Glyceraldehyde 3-phosphate + Orthophosphate + NAD+ <=> 3-Phospho-D-glyceroyl phosphate + NADH + H+ (R01061, EC 1.2.1.12). Catalysed by glyceraldehyde 3-phosphate dehydrogenase (phosphorylating): H2O77_04280, gap (H2O77_13560).
7. 3-Phospho-D-glyceroyl phosphate <=> 3-Phospho-D-glycerate. ATP + 3-Phospho-D-glycerate <=> ADP + 3-Phospho-D-glyceroyl phosphate (R01512, EC 2.7.2.3). Catalysed by phosphoglycerate kinase: H2O77_17230.
8. 3-Phospho-D-glycerate <=> 2-Phospho-D-glycerate. 2-Phospho-D-glycerate <=> 3-Phospho-D-glycerate (R01518, EC 5.4.2.12). Catalysed by 2,3-bisphosphoglycerate-independent phosphoglycerate mutase: H2O77_00170.
9. 2-Phospho-D-glycerate <=> Phosphoenolpyruvate. 2-Phospho-D-glycerate <=> Phosphoenolpyruvate + H2O (R00658, EC 4.2.1.11). Catalysed by enolase 1/2/3: eno (H2O77_15695).
10. Phosphoenolpyruvate => Pyruvate. ATP + Pyruvate <=> ADP + Phosphoenolpyruvate (R00200, EC 2.7.1.40). Catalysed by pyruvate kinase: pyk (H2O77_04220).

Pyruvate oxidation, pyruvate => acetyl-CoA (module M00307, complete in this genome):
1. Pyruvate + Thiamin diphosphate => 2-(alpha-Hydroxyethyl)thiamine diphosphate. Pyruvate + Thiamin diphosphate <=> 2-(alpha-Hydroxyethyl)thiamine diphosphate + CO2 (R00014, EC 1.2.4.1). Catalysed by pyruvate dehydrogenase E1 component: aceE (H2O77_15120).
2. 2-(alpha-Hydroxyethyl)thiamine diphosphate + Enzyme N6-(lipoyl)lysine <=> [Dihydrolipoyllysine-residue acetyltransferase] S-acetyldihydrolipoyllysine + Thiamin diphosphate (R03270, EC 1.2.4.1). Catalysed by pyruvate dehydrogenase E1 component: aceE.
3. [Dihydrolipoyllysine-residue acetyltransferase] S-acetyldihydrolipoyllysine <=> Acetyl-CoA + Enzyme N6-(dihydrolipoyl)lysine. Acetyl-CoA + Enzyme N6-(dihydrolipoyl)lysine <=> CoA + [Dihydrolipoyllysine-residue acetyltransferase] S-acetyldihydrolipoyllysine (R02569, EC 2.3.1.12). Catalysed by pyruvate dehydrogenase E2 component (dihydrolipoyllysine-residue acetyltransferase): aceF (H2O77_15115).
- Alternative to steps 1-3: Pyruvate => Acetyl-CoA. Pyruvate + CoA + NAD+ <=> Acetyl-CoA + CO2 + NADH + H+ (R00209, EC 1.2.1.104). Catalysed by pyruvate dehydrogenase E1 component: aceE; dihydrolipoyl dehydrogenase: lpdA (H2O77_02550), H2O77_06045; pyruvate dehydrogenase E2 component (dihydrolipoyllysine-residue acetyltransferase): aceF.
4. Enzyme N6-(dihydrolipoyl)lysine <=> Enzyme N6-(lipoyl)lysine. Enzyme N6-(dihydrolipoyl)lysine + NAD+ <=> Enzyme N6-(lipoyl)lysine + NADH + H+ (R07618, EC 1.8.1.4). Catalysed by dihydrolipoyl dehydrogenase: lpdA, H2O77_06045.

Further reactions:
- Oxaloacetate => Phosphoenolpyruvate. ATP + Oxaloacetate <=> ADP + Phosphoenolpyruvate + CO2 (R00341, EC 4.1.1.49). Catalysed by phosphoenolpyruvate carboxykinase (ATP): H2O77_13175.
- beta-D-Glucose => beta-D-Glucose 6-phosphate. ATP + beta-D-Glucose <=> ADP + beta-D-Glucose 6-phosphate (R01600, EC 2.7.1.2). Catalysed by glucokinase: glk.
- alpha-D-Glucose 6-phosphate <=> beta-D-Glucose 6-phosphate (R02739, EC 5.1.3.15, 5.3.1.9). Catalysed by glucose-6-phosphate 1-epimerase: H2O77_13575; glucose-6-phosphate isomerase: pgi.
- alpha-D-Glucose 6-phosphate <=> beta-D-Fructose 6-phosphate (R02740, EC 5.3.1.9). Catalysed by glucose-6-phosphate isomerase: pgi.
- D-Fructose 6-phosphate <=> D-Fructose 1,6-bisphosphate. Diphosphate + D-Fructose 6-phosphate <=> Orthophosphate + D-Fructose 1,6-bisphosphate (R00764, EC 2.7.1.90). Catalysed by ATP-dependent phosphofructokinase / diphosphate-dependent phosphofructokinase: H2O77_04080.
- Pyruvate <=> Phosphoenolpyruvate. ATP + Pyruvate + H2O <=> AMP + Phosphoenolpyruvate + Orthophosphate (R00199, EC 2.7.9.2). Catalysed by pyruvate, water dikinase: ppsA (H2O77_12790).
- Acetate => Acetyl-CoA. ATP + Acetate + CoA <=> AMP + Diphosphate + Acetyl-CoA (R00235, EC 6.2.1.1). Catalysed by acetyl-CoA synthetase: H2O77_02760, acs (H2O77_15065).
- Acetaldehyde <=> Acetate. Acetaldehyde + NAD+ + H2O <=> Acetate + NADH + H+ (R00710, EC 1.2.1.3). Catalysed by aldehyde dehydrogenase (NAD+): H2O77_07070, H2O77_10600.
- Acetaldehyde <=> Acetate. Acetaldehyde + NADP+ + H2O <=> Acetate + NADPH + H+ (R00711, EC 1.2.1.-). Catalysed by aldehyde dehydrogenase: H2O77_02410.
- Ethanol <=> Acetaldehyde. Ethanol + NADP+ <=> Acetaldehyde + NADPH + H+ (R00746, EC 1.1.1.2). Catalysed by alcohol dehydrogenase (NADP+): H2O77_10220.
- Ethanol <=> Acetaldehyde. Ethanol + NAD+ <=> Acetaldehyde + NADH + H+ (R00754, EC 1.1.1.1). Catalysed by S-(hydroxymethyl)glutathione dehydrogenase / alcohol dehydrogenase: H2O77_02085; alcohol dehydrogenase, propanol-preferring: adhP (H2O77_02415).
- D-Glucose 1-phosphate <=> alpha-D-Glucose 6-phosphate (R00959, EC 5.4.2.2). Catalysed by phosphomannomutase / phosphoglucomutase: H2O77_16125.

Modules complete in this genome:
- Glycolysis, core module involving three-carbon compounds (M00002)
- Glycolysis (Embden-Meyerhof pathway), glucose => pyruvate (M00001)
- Pyruvate oxidation, pyruvate => acetyl-CoA (M00307)
